Lactobacillus johnsonii strain UBA1158 (Tjmoutinho/Lactobacillus): genome-scale metabolic model of Lactobacillus johnsonii
File 33959.341.xml in the GitHub repository Tjmoutinho/Lactobacillus.

The model has 839 reactions, 909 metabolites and 404 genes. Metabolites by compartment: cytosol 819, extracellular 90.
The model file names no subsystems; reactions are grouped by the subsystem or pathway that their identifiers have in BiGG, VMH, KEGG or MetaCyc, so a group may be only a fragment of its pathway.

Subsystems (reactions, genes):
- Reactions with no subsystem: 244, 175
- Transport: 92, 70
- Exchange and demand reactions: 91, 0
- Purine metabolism: 36, 27
- Pyrimidine metabolism: 36, 33
- Glycolysis / Gluconeogenesis: 18, 27
- Porphyrin and chlorophyll metabolism: 15, 2
- Amino sugar and nucleotide sugar metabolism: 14, 12
- Pentose phosphate pathway: 14, 16
- Galactose metabolism: 12, 16
- Starch and sucrose metabolism: 9, 7
- Pantothenate and CoA biosynthesis: 9, 4
- Terpenoid backbone biosynthesis: 9, 9
- Alanine, aspartate and glutamate metabolism: 8, 7
- Glycerophospholipid metabolism: 8, 7
- One carbon pool by folate: 8, 6
- Nicotinate and nicotinamide metabolism: 8, 7
- Peptidoglycan biosynthesis: 7, 4
- Pyruvate metabolism: 7, 9
- Pentose and glucuronate interconversions: 7, 7
- Primary bile acid biosynthesis: 6, 2
- Glycine, serine and threonine metabolism: 6, 7
- Fatty acid elongation: 6, 1
- Fructose and mannose metabolism: 6, 7
- Anthocyanin biosynthesis: 6, 1
- Folate biosynthesis: 6, 2
- Thiamine metabolism: 6, 5
- Ubiquinone and other terpenoid-quinone biosynthesis: 6, 0
- Streptomycin biosynthesis: 5, 6
- Propanoate metabolism: 5, 8
- Vitamin B6 metabolism: 5, 2
- Sphingolipid metabolism: 4, 3
- Cysteine and methionine metabolism: 4, 6
- Atrazine degradation: 4, 3
- Retinol metabolism: 4, 3
- Histidine metabolism: 4, 4
- Tyrosine metabolism: 4, 4
- Tryptophan metabolism: 3, 1
- Arginine and proline metabolism: 3, 2
- Carbon fixation in photosynthetic organisms: 3, 4
- superpathway of chorismate metabolism: 3, 1
- Lysine biosynthesis: 3, 0
- Drug metabolism - cytochrome P450: 3, 2
- Glutathione metabolism: 3, 3
- D-Glutamine and D-glutamate metabolism: 3, 2
- Methane metabolism: 2, 4
- Ascorbate and aldarate metabolism: 2, 2
- Taurine and hypotaurine metabolism: 2, 3
- Phenylalanine metabolism: 2, 2
- Fatty Acid Degradation: 2, 3
- Steroid biosynthesis: 2, 1
- Riboflavin metabolism: 2, 1
- Ether lipid metabolism: 2, 1
- Chloroalkane and chloroalkene degradation: 2, 2
- Naphthalene degradation: 2, 2
- D-Alanine metabolism: 2, 2
- Carotenoid biosynthesis: 2, 2
- Valine, leucine and isoleucine degradation: 2, 1
- Glycosphingolipid biosynthesis - ganglio series: 2, 2
- Benzoate degradation: 2, 2
- glycine betaine biosynthesis IV (from glycine): 2, 0
- Fatty acid biosynthesis: 2, 0
- S-adenosyl-L-methionine cycle I: 1, 1
- (aminomethyl)phosphonate degradation: 1, 1
- beta-Alanine metabolism: 1, 1
- Phosphonate and phosphinate metabolism: 1, 1
- pyruvate fermentation to opines: 1, 1
- L-proline biosynthesis II (from arginine): 1, 3
- poly(ribitol phosphate) wall teichoic acid biosynthesis I (B. subtilis): 1, 1
- fructan biosynthesis: 1, 1
- glycerol degradation I: 1, 1
- citrate lyase activation: 1, 1
- Inositol phosphate metabolism: 1, 1
- Clavulanic acid biosynthesis: 1, 1
- Synthesis and degradation of ketone bodies: 1, 1
- succinoglycan biosynthesis: 1, 1
- Lysine degradation: 1, 0
- Flavone and flavonol biosynthesis: 1, 1
- Butanoate metabolism: 1, 1
- rubber biosynthesis: 1, 1
- Nitrogen metabolism: 1, 1
- sophoraflavanone G biosynthesis: 1, 1
- heterolactic fermentation: 1, 1
- ATP biosynthesis: 1, 5
- Citrate cycle (TCA cycle): 1, 1
- Lipopolysaccharide biosynthesis: 1, 1
- superpathway of methylglyoxal degradation: 1, 1
- aerobic respiration I (cytochrome c): 1, 1
- dibenzothiophene desulfurization: 1, 1
- lactose degradation II: 1, 1
- Cyanoamino acid metabolism: 1, 1
- ophiobolin F biosynthesis: 1, 1
- Metabolism of xenobiotics by cytochrome P450: 1, 2
- Glycerolipid metabolism: 1, 2
- Drug metabolism - other enzymes: 1, 2
- C5-Branched dibasic acid metabolism: 1, 1
- sedoheptulose bisphosphate bypass: 1, 3
- Glyoxylate and dicarboxylate metabolism: 1, 2
- pentose phosphate pathway (oxidative branch) I: 1, 1
- superpathway of pentose and pentitol degradation: 1, 1
- L-leucine degradation I: 1, 0
- Valine, leucine and isoleucine biosynthesis: 1, 0
- enterobacterial common antigen biosynthesis: 1, 0
- L-isoleucine degradation I: 1, 0

Biomass reaction GramPositiveBiomass auto biomass: 41.2914 ATP + 0.00793966 NAD + 0.00793966 NADP + 0.00793966 CoA + 0.00793966 FAD + 0.00793966 Pyridoxal phosphate + 0.00793966 S-Adenosyl-L-methionine + 0.261005 L-Glutamate + 0.00793966 Heme + 0.00793966 Mn2+ + 0.409331 Glycine + 0.00793966 Zn2+ + 0.267561 L-Alanine + 0.0424026 GTP + 0.323695 L-Lysine + 0.148326 L-Aspartate + 0.00793966 GSH + 0.00793966 Sulfate + 0.193398 L-Arginine + 0.0261242 CTP + 0.261005 L-Glutamine + 0.216753 L-Serine + 0.00793966 TPP + 0.00793966 Cu2+ + 0.113498 L-Methionine + 0.0282247 UTP + 0.00793966 Ca2+ + 0.0544956 L-Tryptophan + 0.176189 L-Phenylalanine + 41.257 H+ + 0.11104 L-Tyrosine + 0.056954 L-Cysteine + 0.00793966 Tetrahydrofolate + 0.00793966 Cl- + 0.34746 L-Leucine + 0.0176614 dATP + 0.00793966 Putrescine + 0.0819482 L-Histidine + 0.161028 L-Proline + 0.148326 L-Asparagine + 0.00793966 Co2+ + 0.307716 L-Valine + 0.186842 L-Threonine + 0.00793966 Calomide + 0.00793966 10-Formyltetrahydrofolate + 0.00793966 K+ + 0.00793966 Riboflavin + 0.00921638 dGTP + 0.00793966 Mg + 0.00793966 Spermidine + 0.270429 L-Isoleucine + 0.00793966 5-Methyltetrahydrofolate + 0.00921638 dCTP + 0.0176614 TTP + 0.00793966 Siroheme + 0.00180606 Bactoprenyl diphosphate + 0.00793966 Fe2+ + 0.00793966 fe3 + 0.00180606 tcam + 0.00793966 ACP + 0.00793966 2-Demethylmenaquinone 8 + 0.00793966 Menaquinone 8 + 0.00858713 phosphatidylethanolamine dioctadecanoyl + 0.00858713 Phosphatidylglycerol dioctadecanoyl + 0.00793966 Ubiquinone-8 + 0.00180606 Peptidoglycan polymer (n subunits) + 0.00180606 glycerol teichoic acid (n=45), linked, unsubstituted + 0.00180606 glycerol teichoic acid (n=45), linked, D-ala substituted + 0.00180606 glycerol teichoic acid (n=45), linked, glucose substituted + 0.00858713 Diisoheptadecanoylphosphatidylethanolamine + 0.00858713 Dianteisoheptadecanoylphosphatidylethanolamine + 0.00858713 Diisoheptadecanoylphosphatidylglycerol + 0.00858713 Dianteisoheptadecanoylphosphatidylglycerol + 0.00180606 Stearoyllipoteichoic acid (n=24), linked, unsubstituted + 0.00180606 Isoheptadecanoyllipoteichoic acid (n=24), linked, unsubstituted + 0.00180606 Anteisoheptadecanoyllipoteichoic acid (n=24), linked, unsubstituted + 0.00180606 Stearoyllipoteichoic acid (n=24), linked, glucose substituted + 0.00180606 Isoheptadecanoyllipoteichoic acid (n=24), linked, glucose substituted + 0.00180606 Anteisoheptadecanoyllipoteichoic acid (n=24), linked, glucose substituted + 0.00180606 Stearoyllipoteichoic acid (n=24), linked, N-acetyl-D-glucosamine + 0.00180606 Isoheptadecanoyllipoteichoic acid (n=24), linked, N-acetyl-D-glucosamine + 0.00180606 Anteisoheptadecanoyllipoteichoic acid (n=24), linked, N-acetyl-D-glucosamine + 0.00180606 Stearoyllipoteichoic acid (n=24), linked, D-alanine substituted + 0.00180606 Isoheptadecanoyllipoteichoic acid (n=24), linked, D-alanine substituted + 0.00180606 Anteisoheptadecanoyllipoteichoic acid (n=24), linked, D-alanine substituted + 0.00858713 Stearoylcardiolipin (B. subtilis) + 0.00858713 Isoheptadecanoylcardiolipin (B. subtilis) + 0.00858713 Anteisoheptadecanoylcardiolipin (B. subtilis) + Protein biosynthesis + DNA replication + RNA transcription => 45.354 H2O + 41.257 ADP + 41.2491 Phosphate + 0.184902 PPi + 0.00793966 Dimethylbenzimidazole + 0.00793966 Cobinamide + Biomass + 0.00793966 apo-ACP + 0.00722423 Peptidoglycan polymer (n-1 subunits)